A2M03 (sirno/niche_expansion_data): Glutamate metabolism
Organism: an organism or community that the file does not name
7 reactions and 14 genes.
The model file names no subsystems; reactions are grouped by the subsystem or pathway that their identifiers have in BiGG, VMH, KEGG or MetaCyc, so a group may be only a fragment of its pathway.

1. Glutaminase, EC 6.3.5.5
   L-Glutamine + H2O → L-Glutamate + Ammonium  (periplasm)
   Genes: SEED_fig_6666666_304714_peg_255 or SEED_fig_6666666_304714_peg_441

2. Glutamine synthetase, EC 6.3.1.2
   ATP + L-Glutamate + Ammonium → ADP + L-Glutamine + H+ + Phosphate  (cytosol)
   Genes: SEED_fig_6666666_304714_peg_1054 or SEED_fig_6666666_304714_peg_1055

3. Glutaminase, EC 6.3.5.5
   L-Glutamine + H2O → L-Glutamate + Ammonium  (cytosol)
   Genes: SEED_fig_6666666_304714_peg_255 or SEED_fig_6666666_304714_peg_4564 or SEED_fig_6666666_304714_peg_865

4. Glutamate dehydrogenase  NAD, EC 1.4.1.4
   L-Glutamate + H2O + NAD+ → 2-Oxoglutarate + H+ + NADH + Ammonium  (cytosol)
   Genes: SEED_fig_6666666_304714_peg_4132

5. Glutamate dehydrogenase (NADP), EC 1.4.1.4
   L-Glutamate + H2O + NADP+ ⇌ 2-Oxoglutarate + H+ + NADPH + Ammonium  (cytosol)
   Genes: SEED_fig_6666666_304714_peg_2212 or SEED_fig_6666666_304714_peg_3453

6. Glutamate synthase  NADH2, EC 1.4.1.14
   2-Oxoglutarate + L-Glutamine + H+ + NADH → 2 L-Glutamate + NAD+  (cytosol)
   Genes: SEED_fig_6666666_304714_peg_2209 or SEED_fig_6666666_304714_peg_4599 or (SEED_fig_6666666_304714_peg_3683 and SEED_fig_6666666_304714_peg_4362)

7. Glutamate synthase (NADPH), EC 1.4.1.13
   2-Oxoglutarate + L-Glutamine + H+ + NADPH → 2 L-Glutamate + NADP+  (cytosol)
   Genes: SEED_fig_6666666_304714_peg_2210 or SEED_fig_6666666_304714_peg_4362 or (SEED_fig_6666666_304714_peg_2209 and SEED_fig_6666666_304714_peg_2210)

Genes: SEED_fig_6666666_304714_peg_1054, SEED_fig_6666666_304714_peg_1055, SEED_fig_6666666_304714_peg_4132, SEED_fig_6666666_304714_peg_2212, SEED_fig_6666666_304714_peg_3453, SEED_fig_6666666_304714_peg_255, SEED_fig_6666666_304714_peg_4564, SEED_fig_6666666_304714_peg_865, SEED_fig_6666666_304714_peg_441, SEED_fig_6666666_304714_peg_2209, SEED_fig_6666666_304714_peg_4599, SEED_fig_6666666_304714_peg_3683, SEED_fig_6666666_304714_peg_4362, SEED_fig_6666666_304714_peg_2210